One subsystem of L_pla_gurobi (Anna-cell/mimeco), a genome-scale metabolic model of an organism or community that the file does not name: 4 reactions.
The model file names no subsystems; reactions are grouped by the subsystem or pathway that their identifiers have in BiGG, VMH, KEGG or MetaCyc, so a group may be only a fragment of its pathway.

Boundary reactions, extracellular space, both ways: 2,5-diketo-D-gluconate; Arsenate; Benzoate.
Boundary reactions, periplasm, both ways: Indole 3 acetate.

Subsystem: Transport, Outer Membrane